One subsystem of ecModel_batch (SysBioChalmers/EnzymeConstrained_humanModels), a genome-scale metabolic model of Homo sapiens: 346 reactions and 33 genes (part 1 of 2).

1. (arm)
   glycerol + NADP+ -> pmet_HMR_0458  (mitochondria)
   Genes: AKR1B1 or AKR1A1 or ADH5

2. (No1)
   1.9425e-06 prot_P15121 [extracellular] + pmet_HMR_0458 [mitochondria] -> glyceraldehyde [mitochondria] + H+ [mitochondria] + NADPH [mitochondria]
   Genes: AKR1B1

3. (arm)
   glyceraldehyde + H2O + NAD+ -> pmet_HMR_0459  (mitochondria)
   Genes: ALDH3A2 or ALDH1B1 or ALDH9A1

4. (No1)
   7.9365e-05 prot_P51648 [extracellular] + pmet_HMR_0459 [mitochondria] -> glycerate [mitochondria] + 2 H+ [mitochondria] + NADH [mitochondria]
   Genes: ALDH3A2

5. (No2)
   7.9365e-05 prot_P30837 [extracellular] + pmet_HMR_0459 [mitochondria] -> glycerate [mitochondria] + 2 H+ [mitochondria] + NADH [mitochondria]
   Genes: ALDH1B1

6. (No3)
   7.9365e-05 prot_P49189 [extracellular] + pmet_HMR_0459 [mitochondria] -> glycerate [mitochondria] + 2 H+ [mitochondria] + NADH [mitochondria]
   Genes: ALDH9A1

7. (No2)
   0.0098155 prot_P14550 [extracellular] + pmet_HMR_0458 [mitochondria] -> glyceraldehyde [mitochondria] + H+ [mitochondria] + NADPH [mitochondria]
   Genes: AKR1A1

8. (No3)
   9.812e-07 prot_P11766 [extracellular] + pmet_HMR_0458 [mitochondria] -> glyceraldehyde [mitochondria] + H+ [mitochondria] + NADPH [mitochondria]
   Genes: ADH5

9. (arm)
   lauroyl-CoA + sn-glycerol-3-phosphate -> pmet_HMR_0486  (cytosol)
   Genes: GPAM or GPAT3 or GPAT4 or GPAT2

10. (No1)
   pmet_HMR_0486 [cytosol] + 0.0030259 prot_Q9HCL2 [extracellular] -> 1-acylglycerol-3P-laur [cytosol] + CoA [cytosol]
   Genes: GPAM

11. (No2)
   pmet_HMR_0486 [cytosol] + 0.0030259 prot_Q53EU6 [extracellular] -> 1-acylglycerol-3P-laur [cytosol] + CoA [cytosol]
   Genes: GPAT3

12. (No3)
   pmet_HMR_0486 [cytosol] + 0.0030259 prot_Q86UL3 [extracellular] -> 1-acylglycerol-3P-laur [cytosol] + CoA [cytosol]
   Genes: GPAT4

13. (No4)
   pmet_HMR_0486 [cytosol] + 0.0030259 prot_Q6NUI2 [extracellular] -> 1-acylglycerol-3P-laur [cytosol] + CoA [cytosol]
   Genes: GPAT2

14. (arm)
   sn-glycerol-3-phosphate + tridecanoyl-CoA -> pmet_HMR_0487  (cytosol)
   Genes: GPAM or GPAT3 or GPAT4 or GPAT2

15. (No1)
   0.0030259 prot_Q9HCL2 [extracellular] + pmet_HMR_0487 [cytosol] -> 1-acylglycerol-3P-tridec [cytosol] + CoA [cytosol]
   Genes: GPAM

16. (No2)
   0.0030259 prot_Q53EU6 [extracellular] + pmet_HMR_0487 [cytosol] -> 1-acylglycerol-3P-tridec [cytosol] + CoA [cytosol]
   Genes: GPAT3

17. (No3)
   0.0030259 prot_Q86UL3 [extracellular] + pmet_HMR_0487 [cytosol] -> 1-acylglycerol-3P-tridec [cytosol] + CoA [cytosol]
   Genes: GPAT4

18. (No4)
   0.0030259 prot_Q6NUI2 [extracellular] + pmet_HMR_0487 [cytosol] -> 1-acylglycerol-3P-tridec [cytosol] + CoA [cytosol]
   Genes: GPAT2

19. (arm)
   myristoyl-CoA + sn-glycerol-3-phosphate -> pmet_HMR_0488  (cytosol)
   Genes: GPAM or GPAT3 or GPAT4 or GPAT2

20. (No1)
   0.0030259 prot_Q9HCL2 [extracellular] + pmet_HMR_0488 [cytosol] -> 1-acylglycerol-3P-myrist [cytosol] + CoA [cytosol]
   Genes: GPAM

21. (No2)
   0.0030259 prot_Q53EU6 [extracellular] + pmet_HMR_0488 [cytosol] -> 1-acylglycerol-3P-myrist [cytosol] + CoA [cytosol]
   Genes: GPAT3

22. (No3)
   0.0030259 prot_Q86UL3 [extracellular] + pmet_HMR_0488 [cytosol] -> 1-acylglycerol-3P-myrist [cytosol] + CoA [cytosol]
   Genes: GPAT4

23. (No4)
   0.0030259 prot_Q6NUI2 [extracellular] + pmet_HMR_0488 [cytosol] -> 1-acylglycerol-3P-myrist [cytosol] + CoA [cytosol]
   Genes: GPAT2

24. (arm)
   (9E)-tetradecenoyl-CoA + sn-glycerol-3-phosphate -> pmet_HMR_0489  (cytosol)
   Genes: GPAM or GPAT3 or GPAT4 or GPAT2

25. (No1)
   0.0030259 prot_Q9HCL2 [extracellular] + pmet_HMR_0489 [cytosol] -> 1-acylglycerol-3P-9-tetrade [cytosol] + CoA [cytosol]
   Genes: GPAM

26. (No2)
   0.0030259 prot_Q53EU6 [extracellular] + pmet_HMR_0489 [cytosol] -> 1-acylglycerol-3P-9-tetrade [cytosol] + CoA [cytosol]
   Genes: GPAT3

27. (No3)
   0.0030259 prot_Q86UL3 [extracellular] + pmet_HMR_0489 [cytosol] -> 1-acylglycerol-3P-9-tetrade [cytosol] + CoA [cytosol]
   Genes: GPAT4

28. (No4)
   0.0030259 prot_Q6NUI2 [extracellular] + pmet_HMR_0489 [cytosol] -> 1-acylglycerol-3P-9-tetrade [cytosol] + CoA [cytosol]
   Genes: GPAT2

29. (arm)
   (7Z)-tetradecenoyl-CoA + 2 H+ + sn-glycerol-3-phosphate -> pmet_HMR_0490  (cytosol)
   Genes: GPAM or GPAT3 or GPAT4 or GPAT2

30. (No1)
   0.0030259 prot_Q9HCL2 [extracellular] + pmet_HMR_0490 [cytosol] -> 1-acylglycerol-3P-7-tetrade [cytosol] + CoA [cytosol]
   Genes: GPAM

31. (No2)
   0.0030259 prot_Q53EU6 [extracellular] + pmet_HMR_0490 [cytosol] -> 1-acylglycerol-3P-7-tetrade [cytosol] + CoA [cytosol]
   Genes: GPAT3

32. (No3)
   0.0030259 prot_Q86UL3 [extracellular] + pmet_HMR_0490 [cytosol] -> 1-acylglycerol-3P-7-tetrade [cytosol] + CoA [cytosol]
   Genes: GPAT4

33. (No4)
   0.0030259 prot_Q6NUI2 [extracellular] + pmet_HMR_0490 [cytosol] -> 1-acylglycerol-3P-7-tetrade [cytosol] + CoA [cytosol]
   Genes: GPAT2

34. (arm)
   5-tetradecenoyl-CoA + sn-glycerol-3-phosphate -> pmet_HMR_0491  (cytosol)
   Genes: GPAM or GPAT3 or GPAT4 or GPAT2

35. (No1)
   0.0030259 prot_Q9HCL2 [extracellular] + pmet_HMR_0491 [cytosol] -> 1-acylglycerol-3P-5-tetrade [cytosol] + CoA [cytosol]
   Genes: GPAM

36. (No2)
   0.0030259 prot_Q53EU6 [extracellular] + pmet_HMR_0491 [cytosol] -> 1-acylglycerol-3P-5-tetrade [cytosol] + CoA [cytosol]
   Genes: GPAT3

37. (No3)
   0.0030259 prot_Q86UL3 [extracellular] + pmet_HMR_0491 [cytosol] -> 1-acylglycerol-3P-5-tetrade [cytosol] + CoA [cytosol]
   Genes: GPAT4

38. (No4)
   0.0030259 prot_Q6NUI2 [extracellular] + pmet_HMR_0491 [cytosol] -> 1-acylglycerol-3P-5-tetrade [cytosol] + CoA [cytosol]
   Genes: GPAT2

39. (arm)
   pentadecanoyl-CoA + sn-glycerol-3-phosphate -> pmet_HMR_0492  (cytosol)
   Genes: GPAM or GPAT3 or GPAT4 or GPAT2

40. (No1)
   0.0030259 prot_Q9HCL2 [extracellular] + pmet_HMR_0492 [cytosol] -> 1-acylglycerol-3P-pentade [cytosol] + CoA [cytosol]
   Genes: GPAM

41. (No2)
   0.0030259 prot_Q53EU6 [extracellular] + pmet_HMR_0492 [cytosol] -> 1-acylglycerol-3P-pentade [cytosol] + CoA [cytosol]
   Genes: GPAT3

42. (No3)
   0.0030259 prot_Q86UL3 [extracellular] + pmet_HMR_0492 [cytosol] -> 1-acylglycerol-3P-pentade [cytosol] + CoA [cytosol]
   Genes: GPAT4

43. (No4)
   0.0030259 prot_Q6NUI2 [extracellular] + pmet_HMR_0492 [cytosol] -> 1-acylglycerol-3P-pentade [cytosol] + CoA [cytosol]
   Genes: GPAT2

44. (arm)
   palmitoyl-CoA + sn-glycerol-3-phosphate -> pmet_HMR_0493  (cytosol)
   Genes: GPAM or GPAT3 or GPAT4 or GPAT2

45. (No1)
   0.0030259 prot_Q9HCL2 [extracellular] + pmet_HMR_0493 [cytosol] -> 1-acylglycerol-3P-palm [cytosol] + CoA [cytosol]
   Genes: GPAM

46. (No2)
   0.0030259 prot_Q53EU6 [extracellular] + pmet_HMR_0493 [cytosol] -> 1-acylglycerol-3P-palm [cytosol] + CoA [cytosol]
   Genes: GPAT3

47. (No3)
   0.0030259 prot_Q86UL3 [extracellular] + pmet_HMR_0493 [cytosol] -> 1-acylglycerol-3P-palm [cytosol] + CoA [cytosol]
   Genes: GPAT4

48. (No4)
   0.0030259 prot_Q6NUI2 [extracellular] + pmet_HMR_0493 [cytosol] -> 1-acylglycerol-3P-palm [cytosol] + CoA [cytosol]
   Genes: GPAT2

49. (arm)
   palmitoleoyl-CoA + sn-glycerol-3-phosphate -> pmet_HMR_0494  (cytosol)
   Genes: GPAM or GPAT3 or GPAT4 or GPAT2

50. (No1)
   0.0030259 prot_Q9HCL2 [extracellular] + pmet_HMR_0494 [cytosol] -> 1-acylglycerol-3P-palmn [cytosol] + CoA [cytosol]
   Genes: GPAM

51. (No2)
   0.0030259 prot_Q53EU6 [extracellular] + pmet_HMR_0494 [cytosol] -> 1-acylglycerol-3P-palmn [cytosol] + CoA [cytosol]
   Genes: GPAT3

52. (No3)
   0.0030259 prot_Q86UL3 [extracellular] + pmet_HMR_0494 [cytosol] -> 1-acylglycerol-3P-palmn [cytosol] + CoA [cytosol]
   Genes: GPAT4

53. (No4)
   0.0030259 prot_Q6NUI2 [extracellular] + pmet_HMR_0494 [cytosol] -> 1-acylglycerol-3P-palmn [cytosol] + CoA [cytosol]
   Genes: GPAT2

54. (arm)
   7-hexadecenoyl-CoA + sn-glycerol-3-phosphate -> pmet_HMR_0495  (cytosol)
   Genes: GPAM or GPAT3 or GPAT4 or GPAT2

55. (No1)
   0.0030259 prot_Q9HCL2 [extracellular] + pmet_HMR_0495 [cytosol] -> 1-acylglycerol-3P-7-hexade [cytosol] + CoA [cytosol]
   Genes: GPAM

56. (No2)
   0.0030259 prot_Q53EU6 [extracellular] + pmet_HMR_0495 [cytosol] -> 1-acylglycerol-3P-7-hexade [cytosol] + CoA [cytosol]
   Genes: GPAT3

57. (No3)
   0.0030259 prot_Q86UL3 [extracellular] + pmet_HMR_0495 [cytosol] -> 1-acylglycerol-3P-7-hexade [cytosol] + CoA [cytosol]
   Genes: GPAT4

58. (No4)
   0.0030259 prot_Q6NUI2 [extracellular] + pmet_HMR_0495 [cytosol] -> 1-acylglycerol-3P-7-hexade [cytosol] + CoA [cytosol]
   Genes: GPAT2

59. (arm)
   heptadecanoyl-CoA + sn-glycerol-3-phosphate -> pmet_HMR_0496  (cytosol)
   Genes: GPAM or GPAT3 or GPAT4 or GPAT2

60. (No1)
   0.0030259 prot_Q9HCL2 [extracellular] + pmet_HMR_0496 [cytosol] -> 1-acylglycerol-3P-heptade [cytosol] + CoA [cytosol]
   Genes: GPAM

61. (No2)
   0.0030259 prot_Q53EU6 [extracellular] + pmet_HMR_0496 [cytosol] -> 1-acylglycerol-3P-heptade [cytosol] + CoA [cytosol]
   Genes: GPAT3

62. (No3)
   0.0030259 prot_Q86UL3 [extracellular] + pmet_HMR_0496 [cytosol] -> 1-acylglycerol-3P-heptade [cytosol] + CoA [cytosol]
   Genes: GPAT4

63. (No4)
   0.0030259 prot_Q6NUI2 [extracellular] + pmet_HMR_0496 [cytosol] -> 1-acylglycerol-3P-heptade [cytosol] + CoA [cytosol]
   Genes: GPAT2

64. (arm)
   (10Z)-heptadecenoyl-CoA + sn-glycerol-3-phosphate -> pmet_HMR_0497  (cytosol)
   Genes: GPAM or GPAT3 or GPAT4 or GPAT2

65. (No1)
   0.0030259 prot_Q9HCL2 [extracellular] + pmet_HMR_0497 [cytosol] -> 1-acylglycerol-3P-10-heptade [cytosol] + CoA [cytosol]
   Genes: GPAM

66. (No2)
   0.0030259 prot_Q53EU6 [extracellular] + pmet_HMR_0497 [cytosol] -> 1-acylglycerol-3P-10-heptade [cytosol] + CoA [cytosol]
   Genes: GPAT3

67. (No3)
   0.0030259 prot_Q86UL3 [extracellular] + pmet_HMR_0497 [cytosol] -> 1-acylglycerol-3P-10-heptade [cytosol] + CoA [cytosol]
   Genes: GPAT4

68. (No4)
   0.0030259 prot_Q6NUI2 [extracellular] + pmet_HMR_0497 [cytosol] -> 1-acylglycerol-3P-10-heptade [cytosol] + CoA [cytosol]
   Genes: GPAT2

69. (arm)
   9-heptadecenoyl-CoA + sn-glycerol-3-phosphate -> pmet_HMR_0498  (cytosol)
   Genes: GPAM or GPAT3 or GPAT4 or GPAT2

70. (No1)
   0.0030259 prot_Q9HCL2 [extracellular] + pmet_HMR_0498 [cytosol] -> 1-acylglycerol-3P-9-heptade [cytosol] + CoA [cytosol]
   Genes: GPAM

71. (No2)
   0.0030259 prot_Q53EU6 [extracellular] + pmet_HMR_0498 [cytosol] -> 1-acylglycerol-3P-9-heptade [cytosol] + CoA [cytosol]
   Genes: GPAT3

72. (No3)
   0.0030259 prot_Q86UL3 [extracellular] + pmet_HMR_0498 [cytosol] -> 1-acylglycerol-3P-9-heptade [cytosol] + CoA [cytosol]
   Genes: GPAT4

73. (No4)
   0.0030259 prot_Q6NUI2 [extracellular] + pmet_HMR_0498 [cytosol] -> 1-acylglycerol-3P-9-heptade [cytosol] + CoA [cytosol]
   Genes: GPAT2

74. (arm)
   sn-glycerol-3-phosphate + stearoyl-CoA -> pmet_HMR_0499  (cytosol)
   Genes: GPAM or GPAT3 or GPAT4 or GPAT2

75. (No1)
   0.0030259 prot_Q9HCL2 [extracellular] + pmet_HMR_0499 [cytosol] -> 1-acylglycerol-3P-stea [cytosol] + CoA [cytosol]
   Genes: GPAM

76. (No2)
   0.0030259 prot_Q53EU6 [extracellular] + pmet_HMR_0499 [cytosol] -> 1-acylglycerol-3P-stea [cytosol] + CoA [cytosol]
   Genes: GPAT3

77. (No3)
   0.0030259 prot_Q86UL3 [extracellular] + pmet_HMR_0499 [cytosol] -> 1-acylglycerol-3P-stea [cytosol] + CoA [cytosol]
   Genes: GPAT4

78. (No4)
   0.0030259 prot_Q6NUI2 [extracellular] + pmet_HMR_0499 [cytosol] -> 1-acylglycerol-3P-stea [cytosol] + CoA [cytosol]
   Genes: GPAT2

79. (arm)
   (13Z)-octadecenoyl-CoA + sn-glycerol-3-phosphate -> pmet_HMR_0500  (cytosol)
   Genes: GPAM or GPAT3 or GPAT4 or GPAT2

80. (No1)
   0.0030259 prot_Q9HCL2 [extracellular] + pmet_HMR_0500 [cytosol] -> 1-acylglycerol-3P-13-octade [cytosol] + CoA [cytosol]
   Genes: GPAM

81. (No2)
   0.0030259 prot_Q53EU6 [extracellular] + pmet_HMR_0500 [cytosol] -> 1-acylglycerol-3P-13-octade [cytosol] + CoA [cytosol]
   Genes: GPAT3

82. (No3)
   0.0030259 prot_Q86UL3 [extracellular] + pmet_HMR_0500 [cytosol] -> 1-acylglycerol-3P-13-octade [cytosol] + CoA [cytosol]
   Genes: GPAT4

83. (No4)
   0.0030259 prot_Q6NUI2 [extracellular] + pmet_HMR_0500 [cytosol] -> 1-acylglycerol-3P-13-octade [cytosol] + CoA [cytosol]
   Genes: GPAT2

84. (arm)
   cis-vaccenoyl-CoA + sn-glycerol-3-phosphate -> pmet_HMR_0501  (cytosol)
   Genes: GPAM or GPAT3 or GPAT4 or GPAT2

85. (No1)
   0.0030259 prot_Q9HCL2 [extracellular] + pmet_HMR_0501 [cytosol] -> 1-acylglycerol-3P-cis-vac [cytosol] + CoA [cytosol]
   Genes: GPAM

86. (No2)
   0.0030259 prot_Q53EU6 [extracellular] + pmet_HMR_0501 [cytosol] -> 1-acylglycerol-3P-cis-vac [cytosol] + CoA [cytosol]
   Genes: GPAT3

87. (No3)
   0.0030259 prot_Q86UL3 [extracellular] + pmet_HMR_0501 [cytosol] -> 1-acylglycerol-3P-cis-vac [cytosol] + CoA [cytosol]
   Genes: GPAT4

88. (No4)
   0.0030259 prot_Q6NUI2 [extracellular] + pmet_HMR_0501 [cytosol] -> 1-acylglycerol-3P-cis-vac [cytosol] + CoA [cytosol]
   Genes: GPAT2

89. (arm)
   oleoyl-CoA + sn-glycerol-3-phosphate -> pmet_HMR_0502  (cytosol)
   Genes: GPAM or GPAT3 or GPAT4 or GPAT2

90. (No1)
   0.0030259 prot_Q9HCL2 [extracellular] + pmet_HMR_0502 [cytosol] -> 1-acylglycerol-3P-ol [cytosol] + CoA [cytosol]
   Genes: GPAM

91. (No2)
   0.0030259 prot_Q53EU6 [extracellular] + pmet_HMR_0502 [cytosol] -> 1-acylglycerol-3P-ol [cytosol] + CoA [cytosol]
   Genes: GPAT3

92. (No3)
   0.0030259 prot_Q86UL3 [extracellular] + pmet_HMR_0502 [cytosol] -> 1-acylglycerol-3P-ol [cytosol] + CoA [cytosol]
   Genes: GPAT4

93. (No4)
   0.0030259 prot_Q6NUI2 [extracellular] + pmet_HMR_0502 [cytosol] -> 1-acylglycerol-3P-ol [cytosol] + CoA [cytosol]
   Genes: GPAT2

94. (arm)
   (9E)-octadecenoyl-CoA + sn-glycerol-3-phosphate -> pmet_HMR_0503  (cytosol)
   Genes: GPAM or GPAT3 or GPAT4 or GPAT2

95. (No1)
   0.0030259 prot_Q9HCL2 [extracellular] + pmet_HMR_0503 [cytosol] -> 1-acylglycerol-3P-9-octade [cytosol] + CoA [cytosol]
   Genes: GPAM

96. (No2)
   0.0030259 prot_Q53EU6 [extracellular] + pmet_HMR_0503 [cytosol] -> 1-acylglycerol-3P-9-octade [cytosol] + CoA [cytosol]
   Genes: GPAT3

97. (No3)
   0.0030259 prot_Q86UL3 [extracellular] + pmet_HMR_0503 [cytosol] -> 1-acylglycerol-3P-9-octade [cytosol] + CoA [cytosol]
   Genes: GPAT4

98. (No4)
   0.0030259 prot_Q6NUI2 [extracellular] + pmet_HMR_0503 [cytosol] -> 1-acylglycerol-3P-9-octade [cytosol] + CoA [cytosol]
   Genes: GPAT2

99. (arm)
   (7Z)-octadecenoyl-CoA + sn-glycerol-3-phosphate -> pmet_HMR_0504  (cytosol)
   Genes: GPAM or GPAT3 or GPAT4 or GPAT2

100. (No1)
   0.0030259 prot_Q9HCL2 [extracellular] + pmet_HMR_0504 [cytosol] -> 1-acylglycerol-3P-7-octade [cytosol] + CoA [cytosol]
   Genes: GPAM

101. (No2)
   0.0030259 prot_Q53EU6 [extracellular] + pmet_HMR_0504 [cytosol] -> 1-acylglycerol-3P-7-octade [cytosol] + CoA [cytosol]
   Genes: GPAT3

102. (No3)
   0.0030259 prot_Q86UL3 [extracellular] + pmet_HMR_0504 [cytosol] -> 1-acylglycerol-3P-7-octade [cytosol] + CoA [cytosol]
   Genes: GPAT4

103. (No4)
   0.0030259 prot_Q6NUI2 [extracellular] + pmet_HMR_0504 [cytosol] -> 1-acylglycerol-3P-7-octade [cytosol] + CoA [cytosol]
   Genes: GPAT2

104. (arm)
   (6Z,9Z)-octadecadienoyl-CoA + sn-glycerol-3-phosphate -> pmet_HMR_0505  (cytosol)
   Genes: GPAM or GPAT3 or GPAT4 or GPAT2

105. (No1)
   0.0030259 prot_Q9HCL2 [extracellular] + pmet_HMR_0505 [cytosol] -> 1-acylglycerol-3P-6,9-octa [cytosol] + CoA [cytosol]
   Genes: GPAM

106. (No2)
   0.0030259 prot_Q53EU6 [extracellular] + pmet_HMR_0505 [cytosol] -> 1-acylglycerol-3P-6,9-octa [cytosol] + CoA [cytosol]
   Genes: GPAT3

107. (No3)
   0.0030259 prot_Q86UL3 [extracellular] + pmet_HMR_0505 [cytosol] -> 1-acylglycerol-3P-6,9-octa [cytosol] + CoA [cytosol]
   Genes: GPAT4

108. (No4)
   0.0030259 prot_Q6NUI2 [extracellular] + pmet_HMR_0505 [cytosol] -> 1-acylglycerol-3P-6,9-octa [cytosol] + CoA [cytosol]
   Genes: GPAT2

109. (arm)
   nonadecanoyl-CoA + sn-glycerol-3-phosphate -> pmet_HMR_0506  (cytosol)
   Genes: GPAM or GPAT3 or GPAT4 or GPAT2

110. (No1)
   0.0030259 prot_Q9HCL2 [extracellular] + pmet_HMR_0506 [cytosol] -> 1-acylglycerol-3P-nanode [cytosol] + CoA [cytosol]
   Genes: GPAM

111. (No2)
   0.0030259 prot_Q53EU6 [extracellular] + pmet_HMR_0506 [cytosol] -> 1-acylglycerol-3P-nanode [cytosol] + CoA [cytosol]
   Genes: GPAT3

112. (No3)
   0.0030259 prot_Q86UL3 [extracellular] + pmet_HMR_0506 [cytosol] -> 1-acylglycerol-3P-nanode [cytosol] + CoA [cytosol]
   Genes: GPAT4

113. (No4)
   0.0030259 prot_Q6NUI2 [extracellular] + pmet_HMR_0506 [cytosol] -> 1-acylglycerol-3P-nanode [cytosol] + CoA [cytosol]
   Genes: GPAT2

114. (arm)
   eicosanoyl-CoA + sn-glycerol-3-phosphate -> pmet_HMR_0507  (cytosol)
   Genes: GPAM or GPAT3 or GPAT4 or GPAT2

115. (No1)
   0.0030259 prot_Q9HCL2 [extracellular] + pmet_HMR_0507 [cytosol] -> 1-acylglycerol-3P-eico [cytosol] + CoA [cytosol]
   Genes: GPAM

116. (No2)
   0.0030259 prot_Q53EU6 [extracellular] + pmet_HMR_0507 [cytosol] -> 1-acylglycerol-3P-eico [cytosol] + CoA [cytosol]
   Genes: GPAT3

117. (No3)
   0.0030259 prot_Q86UL3 [extracellular] + pmet_HMR_0507 [cytosol] -> 1-acylglycerol-3P-eico [cytosol] + CoA [cytosol]
   Genes: GPAT4

118. (No4)
   0.0030259 prot_Q6NUI2 [extracellular] + pmet_HMR_0507 [cytosol] -> 1-acylglycerol-3P-eico [cytosol] + CoA [cytosol]
   Genes: GPAT2

119. (arm)
   (13Z)-eicosenoyl-CoA + sn-glycerol-3-phosphate -> pmet_HMR_0508  (cytosol)
   Genes: GPAM or GPAT3 or GPAT4 or GPAT2

120. (No1)
   0.0030259 prot_Q9HCL2 [extracellular] + pmet_HMR_0508 [cytosol] -> 1-acylglycerol-3P-13-eicose [cytosol] + CoA [cytosol]
   Genes: GPAM

121. (No2)
   0.0030259 prot_Q53EU6 [extracellular] + pmet_HMR_0508 [cytosol] -> 1-acylglycerol-3P-13-eicose [cytosol] + CoA [cytosol]
   Genes: GPAT3

122. (No3)
   0.0030259 prot_Q86UL3 [extracellular] + pmet_HMR_0508 [cytosol] -> 1-acylglycerol-3P-13-eicose [cytosol] + CoA [cytosol]
   Genes: GPAT4

123. (No4)
   0.0030259 prot_Q6NUI2 [extracellular] + pmet_HMR_0508 [cytosol] -> 1-acylglycerol-3P-13-eicose [cytosol] + CoA [cytosol]
   Genes: GPAT2

124. (arm)
   (11Z)-eicosenoyl-CoA + sn-glycerol-3-phosphate -> pmet_HMR_0509  (cytosol)
   Genes: GPAM or GPAT3 or GPAT4 or GPAT2

125. (No1)
   0.0030259 prot_Q9HCL2 [extracellular] + pmet_HMR_0509 [cytosol] -> 1-acylglycerol-3P-11-eico [cytosol] + CoA [cytosol]
   Genes: GPAM

126. (No2)
   0.0030259 prot_Q53EU6 [extracellular] + pmet_HMR_0509 [cytosol] -> 1-acylglycerol-3P-11-eico [cytosol] + CoA [cytosol]
   Genes: GPAT3

127. (No3)
   0.0030259 prot_Q86UL3 [extracellular] + pmet_HMR_0509 [cytosol] -> 1-acylglycerol-3P-11-eico [cytosol] + CoA [cytosol]
   Genes: GPAT4

128. (No4)
   0.0030259 prot_Q6NUI2 [extracellular] + pmet_HMR_0509 [cytosol] -> 1-acylglycerol-3P-11-eico [cytosol] + CoA [cytosol]
   Genes: GPAT2

129. (arm)
   9-eicosenoyl-CoA + sn-glycerol-3-phosphate -> pmet_HMR_0510  (cytosol)
   Genes: GPAM or GPAT3 or GPAT4 or GPAT2

130. (No1)
   0.0030259 prot_Q9HCL2 [extracellular] + pmet_HMR_0510 [cytosol] -> 1-acylglycerol-3P-9-eicose [cytosol] + CoA [cytosol]
   Genes: GPAM

131. (No2)
   0.0030259 prot_Q53EU6 [extracellular] + pmet_HMR_0510 [cytosol] -> 1-acylglycerol-3P-9-eicose [cytosol] + CoA [cytosol]
   Genes: GPAT3

132. (No3)
   0.0030259 prot_Q86UL3 [extracellular] + pmet_HMR_0510 [cytosol] -> 1-acylglycerol-3P-9-eicose [cytosol] + CoA [cytosol]
   Genes: GPAT4

133. (No4)
   0.0030259 prot_Q6NUI2 [extracellular] + pmet_HMR_0510 [cytosol] -> 1-acylglycerol-3P-9-eicose [cytosol] + CoA [cytosol]
   Genes: GPAT2

134. (arm)
   (8Z,11Z)-eicosadienoyl-CoA + sn-glycerol-3-phosphate -> pmet_HMR_0511  (cytosol)
   Genes: GPAM or GPAT3 or GPAT4 or GPAT2

135. (No1)
   0.0030259 prot_Q9HCL2 [extracellular] + pmet_HMR_0511 [cytosol] -> 1-acylglycerol-3P-8,11-eico [cytosol] + CoA [cytosol]
   Genes: GPAM

136. (No2)
   0.0030259 prot_Q53EU6 [extracellular] + pmet_HMR_0511 [cytosol] -> 1-acylglycerol-3P-8,11-eico [cytosol] + CoA [cytosol]
   Genes: GPAT3

137. (No3)
   0.0030259 prot_Q86UL3 [extracellular] + pmet_HMR_0511 [cytosol] -> 1-acylglycerol-3P-8,11-eico [cytosol] + CoA [cytosol]
   Genes: GPAT4

138. (No4)
   0.0030259 prot_Q6NUI2 [extracellular] + pmet_HMR_0511 [cytosol] -> 1-acylglycerol-3P-8,11-eico [cytosol] + CoA [cytosol]
   Genes: GPAT2

139. (arm)
   (5Z,8Z,11Z)-eicosatrienoyl-CoA + sn-glycerol-3-phosphate -> pmet_HMR_0512  (cytosol)
   Genes: GPAM or GPAT3 or GPAT4 or GPAT2

140. (No1)
   0.0030259 prot_Q9HCL2 [extracellular] + pmet_HMR_0512 [cytosol] -> 1-acylglycerol-3P-5,8,11-eico [cytosol] + CoA [cytosol]
   Genes: GPAM

141. (No2)
   0.0030259 prot_Q53EU6 [extracellular] + pmet_HMR_0512 [cytosol] -> 1-acylglycerol-3P-5,8,11-eico [cytosol] + CoA [cytosol]
   Genes: GPAT3

142. (No3)
   0.0030259 prot_Q86UL3 [extracellular] + pmet_HMR_0512 [cytosol] -> 1-acylglycerol-3P-5,8,11-eico [cytosol] + CoA [cytosol]
   Genes: GPAT4

143. (No4)
   0.0030259 prot_Q6NUI2 [extracellular] + pmet_HMR_0512 [cytosol] -> 1-acylglycerol-3P-5,8,11-eico [cytosol] + CoA [cytosol]
   Genes: GPAT2

144. (arm)
   heneicosanoyl-CoA + sn-glycerol-3-phosphate -> pmet_HMR_0513  (cytosol)
   Genes: GPAM or GPAT3 or GPAT4 or GPAT2

145. (No1)
   0.0030259 prot_Q9HCL2 [extracellular] + pmet_HMR_0513 [cytosol] -> 1-acylglycerol-3P-heneico [cytosol] + CoA [cytosol]
   Genes: GPAM

146. (No2)
   0.0030259 prot_Q53EU6 [extracellular] + pmet_HMR_0513 [cytosol] -> 1-acylglycerol-3P-heneico [cytosol] + CoA [cytosol]
   Genes: GPAT3

147. (No3)
   0.0030259 prot_Q86UL3 [extracellular] + pmet_HMR_0513 [cytosol] -> 1-acylglycerol-3P-heneico [cytosol] + CoA [cytosol]
   Genes: GPAT4

148. (No4)
   0.0030259 prot_Q6NUI2 [extracellular] + pmet_HMR_0513 [cytosol] -> 1-acylglycerol-3P-heneico [cytosol] + CoA [cytosol]
   Genes: GPAT2

149. (arm)
   docosanoyl-CoA + sn-glycerol-3-phosphate -> pmet_HMR_0514  (cytosol)
   Genes: GPAM or GPAT3 or GPAT4 or GPAT2

150. (No1)
   0.0030259 prot_Q9HCL2 [extracellular] + pmet_HMR_0514 [cytosol] -> 1-acylglycerol-3P-docosa [cytosol] + CoA [cytosol]
   Genes: GPAM

151. (No2)
   0.0030259 prot_Q53EU6 [extracellular] + pmet_HMR_0514 [cytosol] -> 1-acylglycerol-3P-docosa [cytosol] + CoA [cytosol]
   Genes: GPAT3

152. (No3)
   0.0030259 prot_Q86UL3 [extracellular] + pmet_HMR_0514 [cytosol] -> 1-acylglycerol-3P-docosa [cytosol] + CoA [cytosol]
   Genes: GPAT4

153. (No4)
   0.0030259 prot_Q6NUI2 [extracellular] + pmet_HMR_0514 [cytosol] -> 1-acylglycerol-3P-docosa [cytosol] + CoA [cytosol]
   Genes: GPAT2

154. (arm)
   (13Z)-docosenoyl-CoA + sn-glycerol-3-phosphate -> pmet_HMR_0515  (cytosol)
   Genes: GPAM or GPAT3 or GPAT4 or GPAT2

155. (No1)
   0.0030259 prot_Q9HCL2 [extracellular] + pmet_HMR_0515 [cytosol] -> 1-acylglycerol-3P-13-docose [cytosol] + CoA [cytosol]
   Genes: GPAM

156. (No2)
   0.0030259 prot_Q53EU6 [extracellular] + pmet_HMR_0515 [cytosol] -> 1-acylglycerol-3P-13-docose [cytosol] + CoA [cytosol]
   Genes: GPAT3

157. (No3)
   0.0030259 prot_Q86UL3 [extracellular] + pmet_HMR_0515 [cytosol] -> 1-acylglycerol-3P-13-docose [cytosol] + CoA [cytosol]
   Genes: GPAT4

158. (No4)
   0.0030259 prot_Q6NUI2 [extracellular] + pmet_HMR_0515 [cytosol] -> 1-acylglycerol-3P-13-docose [cytosol] + CoA [cytosol]
   Genes: GPAT2

159. (arm)
   (11Z)-docosenoyl-CoA + sn-glycerol-3-phosphate -> pmet_HMR_0516  (cytosol)
   Genes: GPAM or GPAT3 or GPAT4 or GPAT2

160. (No1)
   0.0030259 prot_Q9HCL2 [extracellular] + pmet_HMR_0516 [cytosol] -> 1-acylglycerol-3P-11-docose [cytosol] + CoA [cytosol]
   Genes: GPAM

161. (No2)
   0.0030259 prot_Q53EU6 [extracellular] + pmet_HMR_0516 [cytosol] -> 1-acylglycerol-3P-11-docose [cytosol] + CoA [cytosol]
   Genes: GPAT3

162. (No3)
   0.0030259 prot_Q86UL3 [extracellular] + pmet_HMR_0516 [cytosol] -> 1-acylglycerol-3P-11-docose [cytosol] + CoA [cytosol]
   Genes: GPAT4

163. (No4)
   0.0030259 prot_Q6NUI2 [extracellular] + pmet_HMR_0516 [cytosol] -> 1-acylglycerol-3P-11-docose [cytosol] + CoA [cytosol]
   Genes: GPAT2

164. (arm)
   sn-glycerol-3-phosphate + tricosanoyl-CoA -> pmet_HMR_0517  (cytosol)
   Genes: GPAM or GPAT3 or GPAT4 or GPAT2

165. (No1)
   0.0030259 prot_Q9HCL2 [extracellular] + pmet_HMR_0517 [cytosol] -> 1-acylglycerol-3P-trico [cytosol] + CoA [cytosol]
   Genes: GPAM

166. (No2)
   0.0030259 prot_Q53EU6 [extracellular] + pmet_HMR_0517 [cytosol] -> 1-acylglycerol-3P-trico [cytosol] + CoA [cytosol]
   Genes: GPAT3

167. (No3)
   0.0030259 prot_Q86UL3 [extracellular] + pmet_HMR_0517 [cytosol] -> 1-acylglycerol-3P-trico [cytosol] + CoA [cytosol]
   Genes: GPAT4

168. (No4)
   0.0030259 prot_Q6NUI2 [extracellular] + pmet_HMR_0517 [cytosol] -> 1-acylglycerol-3P-trico [cytosol] + CoA [cytosol]
   Genes: GPAT2

169. (arm)
   sn-glycerol-3-phosphate + tetracosanoyl-CoA -> pmet_HMR_0518  (cytosol)
   Genes: GPAM or GPAT3 or GPAT4 or GPAT2

170. (No1)
   0.0030259 prot_Q9HCL2 [extracellular] + pmet_HMR_0518 [cytosol] -> 1-acylglycerol-3P-tetraco [cytosol] + CoA [cytosol]
   Genes: GPAM

171. (No2)
   0.0030259 prot_Q53EU6 [extracellular] + pmet_HMR_0518 [cytosol] -> 1-acylglycerol-3P-tetraco [cytosol] + CoA [cytosol]
   Genes: GPAT3

172. (No3)
   0.0030259 prot_Q86UL3 [extracellular] + pmet_HMR_0518 [cytosol] -> 1-acylglycerol-3P-tetraco [cytosol] + CoA [cytosol]
   Genes: GPAT4

173. (No4)
   0.0030259 prot_Q6NUI2 [extracellular] + pmet_HMR_0518 [cytosol] -> 1-acylglycerol-3P-tetraco [cytosol] + CoA [cytosol]
   Genes: GPAT2

174. (arm)
   (15Z)-tetracosenoyl-CoA + sn-glycerol-3-phosphate -> pmet_HMR_0519  (cytosol)
   Genes: GPAM or GPAT3 or GPAT4 or GPAT2

175. (No1)
   0.0030259 prot_Q9HCL2 [extracellular] + pmet_HMR_0519 [cytosol] -> 1-acylglycerol-3P-15-tetra [cytosol] + CoA [cytosol]
   Genes: GPAM

176. (No2)
   0.0030259 prot_Q53EU6 [extracellular] + pmet_HMR_0519 [cytosol] -> 1-acylglycerol-3P-15-tetra [cytosol] + CoA [cytosol]
   Genes: GPAT3

177. (No3)
   0.0030259 prot_Q86UL3 [extracellular] + pmet_HMR_0519 [cytosol] -> 1-acylglycerol-3P-15-tetra [cytosol] + CoA [cytosol]
   Genes: GPAT4

178. (No4)
   0.0030259 prot_Q6NUI2 [extracellular] + pmet_HMR_0519 [cytosol] -> 1-acylglycerol-3P-15-tetra [cytosol] + CoA [cytosol]
   Genes: GPAT2

179. (arm)
   hexacosanoyl-CoA + sn-glycerol-3-phosphate -> pmet_HMR_0520  (cytosol)
   Genes: GPAM or GPAT3 or GPAT4 or GPAT2

Subsystem: Glycerolipid metabolism